Pathway: Pyruvate metabolism - Chlamydia trachomatis F/SotonF3
KEGG pathway ctrf00620
Organism: Chlamydia trachomatis F/SotonF3 (Prokaryotes > Bacteria > Chlamydiota > Chlamydia)
Projected from a reference pathway through KEGG orthologs, so not all of it need apply to this organism.
Only part of this genome's gene assignments is listed here.
Class: Metabolism > Carbohydrate metabolism

Pyruvate oxidation, pyruvate => acetyl-CoA (module M00307, complete in this genome):
(1) Pyruvate + Thiamin diphosphate => 2-(alpha-Hydroxyethyl)thiamine diphosphate. Pyruvate + Thiamin diphosphate <=> 2-(alpha-Hydroxyethyl)thiamine diphosphate + CO2 (R00014, EC 1.2.4.1). Catalysed by pyruvate dehydrogenase E1 component subunit alpha: SOTONF3_00254; pyruvate dehydrogenase E1 component subunit beta: SOTONF3_00255.
(2) 2-(alpha-Hydroxyethyl)thiamine diphosphate + Enzyme N6-(lipoyl)lysine <=> [Dihydrolipoyllysine-residue acetyltransferase] S-acetyldihydrolipoyllysine + Thiamin diphosphate (R03270, EC 1.2.4.1). Catalysed by pyruvate dehydrogenase E1 component subunit alpha: SOTONF3_00254; pyruvate dehydrogenase E1 component subunit beta: SOTONF3_00255.
(3) [Dihydrolipoyllysine-residue acetyltransferase] S-acetyldihydrolipoyllysine <=> Acetyl-CoA + Enzyme N6-(dihydrolipoyl)lysine. Acetyl-CoA + Enzyme N6-(dihydrolipoyl)lysine <=> CoA + [Dihydrolipoyllysine-residue acetyltransferase] S-acetyldihydrolipoyllysine (R02569, EC 2.3.1.12). Catalysed by pyruvate dehydrogenase E2 component (dihydrolipoyllysine-residue acetyltransferase): SOTONF3_00256.
Alternative to steps 1-3: Pyruvate => Acetyl-CoA. Pyruvate + CoA + NAD+ <=> Acetyl-CoA + CO2 + NADH + H+ (R00209, EC 1.2.1.104). Catalysed by pyruvate dehydrogenase E1 component subunit alpha: SOTONF3_00254; pyruvate dehydrogenase E1 component subunit beta: SOTONF3_00255; dihydrolipoyl dehydrogenase: SOTONF3_00589; pyruvate dehydrogenase E2 component (dihydrolipoyllysine-residue acetyltransferase): SOTONF3_00256.
(4) Enzyme N6-(dihydrolipoyl)lysine <=> Enzyme N6-(lipoyl)lysine. Enzyme N6-(dihydrolipoyl)lysine + NAD+ <=> Enzyme N6-(lipoyl)lysine + NADH + H+ (R07618, EC 1.8.1.4). Catalysed by dihydrolipoyl dehydrogenase: SOTONF3_00589.

Further reactions:
Oxaloacetate <=> (S)-Malate. (S)-Malate + NAD+ <=> Oxaloacetate + NADH + H+ (R00342, EC 1.1.1.37). Catalysed by malate dehydrogenase: SOTONF3_00395.
Phosphoenolpyruvate => Pyruvate. ATP + Pyruvate <=> ADP + Phosphoenolpyruvate (R00200, EC 2.7.1.40). Catalysed by pyruvate kinase: SOTONF3_00348.
Acetyl-CoA => Malonyl-CoA. ATP + Acetyl-CoA + HCO3- <=> ADP + Orthophosphate + Malonyl-CoA (R00742, EC 6.4.1.2). Catalysed by acetyl-CoA carboxylase, biotin carboxylase subunit: SOTONF3_00126; acetyl-CoA carboxylase carboxyl transferase subunit alpha: SOTONF3_00274; acetyl-CoA carboxylase carboxyl transferase subunit beta: SOTONF3_00302.
Phosphoenolpyruvate => Pyruvate. Nucleoside triphosphate + Pyruvate <=> NDP + Phosphoenolpyruvate (R02320, EC 2.7.1.40). Catalysed by pyruvate kinase: SOTONF3_00348.
Oxaloacetate <=> Phosphoenolpyruvate. GTP + Oxaloacetate <=> GDP + Phosphoenolpyruvate + CO2 (R00431, EC 4.1.1.32). Catalysed by phosphoenolpyruvate carboxykinase (GTP): SOTONF3_00755.
Oxaloacetate <=> Phosphoenolpyruvate. ITP + Oxaloacetate <=> IDP + Phosphoenolpyruvate + CO2 (R00726, EC 4.1.1.32). Catalysed by phosphoenolpyruvate carboxykinase (GTP): SOTONF3_00755.
(S)-Malate <=> Fumarate. (S)-Malate <=> Fumarate + H2O (R01082, EC 4.2.1.2). Catalysed by fumarate hydratase, class II: SOTONF3_00914.

Modules complete in this genome:
Pyruvate oxidation, pyruvate => acetyl-CoA (M00307)
